AGORA2 Ureaplasma urealyticum serovar 7 str ATCC 27819: genome-scale metabolic model of Ureaplasma urealyticum serovar 7 str ATCC 27819 (version 2.01)
AGORA2 reconstructs the metabolism of human-associated microbes: drafts from KBase/ModelSEED refined with the DEMETER pipeline (Heinken et al. 2023, PMID 36658342).

The model has 529 reactions, 564 metabolites and 278 genes. Metabolites by compartment: cytosol 481, extracellular space 83.

Subsystems (reactions, genes):
- Exchange/demand reaction: 89, 117
- Transport, extracellular: 86, 20
- Glycerophospholipid metabolism: 83, 16
- Fatty acid synthesis: 48, 0
- Nucleotide interconversion: 35, 20
- Peptide metabolism: 18, 3
- Glycolysis/gluconeogenesis: 11, 13
- NAD metabolism: 10, 10
- Folate metabolism: 9, 8
- Pentose phosphate pathway: 9, 10
- Purine catabolism: 8, 4
- Pyrimidine catabolism: 7, 6
- Vitamin B12 metabolism: 6, 0
- CoA synthesis: 6, 0
- Pyrimidine synthesis: 5, 9
- Ubiquinone and other terpenoid-quinone biosynthesis: 5, 0
- Fructose and mannose metabolism: 5, 3
- Sulfur metabolism: 5, 5
- Miscellaneous: 5, 4
- Arginine and proline metabolism: 4, 13
- Fatty acid oxidation: 4, 1
- Pyruvate metabolism: 4, 5
- Nucleotide salvage pathway: 4, 7
- Valine, leucine, and isoleucine metabolism: 4, 0
- Thiamine metabolism: 4, 2
- Methionine and cysteine metabolism: 3, 3
- Glutathione metabolism: 3, 4
- Reactions with no subsystem: 3, 8
- Xenobiotics metabolism: 3, 3
- Vitamin B2 metabolism: 3, 2
- Cell wall biosynthesis: 3, 3
- Vitamin A metabolism: 3, 2
- Propanoate metabolism: 3, 4
- Aminosugar metabolism: 2, 1
- Atrazine degradation: 2, 4
- Terpenoid backbone biosynthesis: 2, 2
- Starch and sucrose metabolism: 2, 4
- Glutamate metabolism: 2, 2
- Glycine, serine, alanine, and threonine metabolism: 2, 0
- Glyoxylate and dicarboxylate metabolism: 2, 2
- Pentose and glucuronate interconversions: 2, 3
- Alanine and aspartate metabolism: 1, 1
- Beta-alanine metabolism: 1, 2
- Drug metabolism: 1, 1
- Nitrogen metabolism: 1, 0
- Urea cycle: 1, 0
- tRNA Charging: 1, 1
- Arachidonic acid metabolism: 1, 1
- Bile acid synthesis: 1, 1
- Lipopolysaccharide biosynthesis: 1, 2
- Histone phosphorylation: 1, 2
- Vitamin B6 metabolism: 1, 0
- Oxidative phosphorylation: 1, 2
- Nucleotide sugar metabolism: 1, 2
- ROS detoxification: 1, 1
- Others: 1, 2